Model Exported from COBRA Toolbox (emilpaulitz/PCM): MetaCyc:homocysteine and cysteine interconversion
Organism: an organism or community that the file does not name
4 reactions.

- Homocysteine + Serine + 0.448643 prot_standard → H2O, water + Cystathionine in the chloroplast. L-serine hydro-lyase (adding homocysteine; L-cystathionine-forming) (EC 4.2.1.22), no gene assigned. Rhea 10112, 10113; KEGG R01290; MetaNetX MNXR97019. Evidence and GPR from Uniprot or BRENDA
- H2O, water + Cystathionine + 0.448643 prot_standard → Homocysteine + Serine in the chloroplast. L-serine hydro-lyase (adding homocysteine; L-cystathionine-forming) (reversible) (EC 4.2.1.22), no gene assigned. Rhea 10112, 10113; KEGG R01290; MetaNetX MNXR97019. Evidence and GPR from Uniprot or BRENDA
- Succinate + Cystathionine + 0.448643 prot_standard → Cysteine + O-Succinyl-L-homoserine in the chloroplast. O-succinyl-L-homoserine succinate-lyase (adding cysteine) (reversible) (EC 2.5.1.48), no gene assigned. Rhea 20397, 20398; KEGG R03260; MetaNetX MNXR104380. Imported from aragem model, gpr from Uniprot
- Cysteine + O-Succinyl-L-homoserine + 0.448643 prot_standard → Succinate + Cystathionine in the chloroplast. O-succinyl-L-homoserine succinate-lyase (adding cysteine) (EC 2.5.1.48), no gene assigned. Rhea 20397, 20398; KEGG R03260; MetaNetX MNXR104380. Imported from aragem model, gpr from Uniprot